One subsystem of AGORA2 Streptococcus sanguinis SK49, a genome-scale metabolic model of Streptococcus sanguinis SK49, version 2.01: 14 reactions and 18 genes.

reaction | equation | compartment | EC | gene rule | PMID
NAD Kinase | ATP + Nicotinamide adenine dinucleotide -> ADP + proton + Nicotinamide adenine dinucleotide phosphate | cytosol | 2.7.1.23 | HMPREF9380_RS04820 | -
NAD kinase (dTTP) | dTTP + Nicotinamide adenine dinucleotide -> dTDP + proton + Nicotinamide adenine dinucleotide phosphate | cytosol | 2.7.1.23 | HMPREF9380_RS04820 | -
nicotinamide-nucleotide adenylyltransferase | ATP + proton + NMN -> Nicotinamide adenine dinucleotide + Diphosphate | cytosol | 2.7.7.1, 2.7.7.18 | HMPREF9380_RS00105 or HMPREF9380_RS08270 | -
NMN phosphatase | ADP + proton + NMN -> ATP + N-Ribosylnicotinamide | cytosol | 3.1.3.2 | HMPREF9380_RS00105 or HMPREF9380_RS03710 | -
Purine-Nucleoside Phosphorylase | hydrogenphosphate + N-Ribosylnicotinamide <-> proton + Nicotinamide + alpha-D-Ribose 1-phosphate | cytosol | 2.4.2.-, 2.4.2.1 | (HMPREF9380_RS05045 or HMPREF9380_RS05050) or HMPREF9380_RS05050 or (WP_002933610.1 or WP_002933615.1) | -
nicotinamidase | Water + Nicotinamide -> Nicotinate + Ammonium | cytosol | 3.5.1.19 | HMPREF9380_RS08335 | -
NAPRTase | proton + Nicotinate + 5-Phospho-alpha-D-ribose 1-diphosphate -> Nicotinate D-ribonucleotide + Diphosphate | cytosol | 2.4.2.11 | HMPREF9380_RS07830 or WP_002932554.1 | -
Nicotinate-Nucleotide Adenylyltransferase | ATP + proton + Nicotinate D-ribonucleotide -> Deamino-NAD+ + Diphosphate | cytosol | 2.7.7.1, 2.7.7.18 | 888808.3.519.peg | -
NAD synthase (nh3) | ATP + Deamino-NAD+ + Ammonium -> AMP + proton + Nicotinamide adenine dinucleotide + Diphosphate | cytosol | 6.3.1.5, 6.3.5.1 | 888808.3.611.peg | -
NAD Synthase (Glutamine-Hydrolysing) | ATP + Deamino-NAD+ + L-glutamine + Water -> AMP + L-glutamate + proton + Nicotinamide adenine dinucleotide + Diphosphate | cytosol | 6.3.5.1 | WP_002931733.1 | -
Nicotinate-nucleotide dimethylbenzimidazole phosphoribosyltransferase | 5,6-Dimethylbenzimidazole + Nicotinate D-ribonucleotide -> N1-(5-Phospho-alpha-D-ribosyl)-5,6-dimethylbenzimidazole + proton + Nicotinate | cytosol | 2.4.2.21 | WP_002932312.1 or HMPREF9380_RS08530 | -
nucleotide phosphatase | proton + Nicotinate + alpha-D-Ribose 1-phosphate <-> Nicotinate D-ribonucleoside + hydrogenphosphate | cytosol | 2.4.2.1 | (HMPREF9380_RS05045 or HMPREF9380_RS05050) or (WP_002933615.1 or WP_002933610.1) | -
Nicotinate D-Ribonucleotide Phosphohydrolase | Water + Nicotinate D-ribonucleotide -> Nicotinate D-ribonucleoside + hydrogenphosphate | cytosol | 3.1.3.-, 3.1.3.5 | HMPREF9380_RS04965 | -
NADH peroxidase | Hydrogen peroxide + proton + Nicotinamide adenine dinucleotide - reduced -> 2 Water + Nicotinamide adenine dinucleotide | cytosol | - | HMPREF9380_RS04510 or HMPREF9380_RS04510 | -

Genes: HMPREF9380_RS04820, 888808.3.611.peg, WP_002931733.1, HMPREF9380_RS07830, WP_002932554.1, HMPREF9380_RS00105, HMPREF9380_RS08270, HMPREF9380_RS03710, HMPREF9380_RS08335, 888808.3.519.peg, WP_002932312.1, HMPREF9380_RS08530, HMPREF9380_RS05045, HMPREF9380_RS05050, WP_002933615.1, WP_002933610.1, HMPREF9380_RS04510, HMPREF9380_RS04965

Subsystem: NAD metabolism